AGORA2 Sarcina nov ERR1204026: Fatty acid synthesis
Organism: Sarcina nov ERR1204026
87 reactions and 8 genes.

reaction | equation | compartment | EC | gene rule | PMID
3-oxoacyl-[acyl-carrier-protein] synthase (n-C10:0) | H+ + Malonyl-[acyl-carrier protein] + Octanoyl-ACP (n-C8:0ACP) → 3-Oxodecanoyl-[acyl-carrier protein] + acyl carrier protein + CO2 | cytosol | 2.3.1.41 | ERR1204026.contigs.RAST.CDS.2763 and ERR1204026.contigs.RAST.CDS.2766 | -
3-oxoacyl-[acyl-carrier-protein] reductase (n-C10:0) | 3-Oxodecanoyl-[acyl-carrier protein] + H+ + NADPH ⇌ (R)-3-Hydroxydecanoyl-[acyl-carrier protein] + NADP+ | cytosol | 1.1.1.100 | ERR1204026.contigs.RAST.CDS.2765 or ERR1204026.contigs.RAST.CDS.1796 or ERR1204026.contigs.RAST.CDS.2592 | -
10-methyl-undecanoyl-ACPmalonyl-[acyl-carrier-protein] C-acyltransferase (decarboxylating) | 10-methyl-undecanoyl-ACP + H+ + Malonyl-[acyl-carrier protein] → 12-methyl-3-oxo-tridecanoyl-ACP + acyl carrier protein + CO2 | cytosol | 2.3.1.41 | ERR1204026.contigs.RAST.CDS.2763 and ERR1204026.contigs.RAST.CDS.2766 | -
12-methyl-3-oxo-tridecanoyl-ACPNADP+ oxidoreductase | 12-methyl-3-oxo-tridecanoyl-ACP + H+ + NADPH ⇌ 12-methyl-3-hydroxy-tridecanoyl-ACP + NADP+ | cytosol | 1.1.1.100 | ERR1204026.contigs.RAST.CDS.1796 or ERR1204026.contigs.RAST.CDS.2765 or ERR1204026.contigs.RAST.CDS.2592 | -
3-oxoacyl-[acyl-carrier-protein] synthase (n-C12:0) | Decanoyl-ACP (n-C10:0ACP) + H+ + Malonyl-[acyl-carrier protein] → 3-Oxododecanoyl-[acyl-carrier protein] + acyl carrier protein + CO2 | cytosol | 2.3.1.41 | ERR1204026.contigs.RAST.CDS.2763 and ERR1204026.contigs.RAST.CDS.2766 | -
3-oxoacyl-[acyl-carrier-protein] reductase (n-C12:0) | 3-Oxododecanoyl-[acyl-carrier protein] + H+ + NADPH ⇌ (R)-3-Hydroxydodecanoyl-[acyl-carrier protein] + NADP+ | cytosol | 1.1.1.100 | ERR1204026.contigs.RAST.CDS.2592 or ERR1204026.contigs.RAST.CDS.1796 or ERR1204026.contigs.RAST.CDS.2765 | -
12-methyl-tridecanoyl-ACPmalonyl-[acyl-carrier-protein] C-acyltransferase (decarboxylating) | 12-methyl-tridecanoyl-ACP + H+ + Malonyl-[acyl-carrier protein] → 14-methyl-3-oxo-pentadecanoyl-ACP + acyl carrier protein + CO2 | cytosol | 2.3.1.41 | ERR1204026.contigs.RAST.CDS.2766 and ERR1204026.contigs.RAST.CDS.2763 | -
14-methyl-3-oxo-pentadecanoyl-ACPNADP+ oxidoreductase | 14-methyl-3-oxo-pentadecanoyl-ACP + H+ + NADPH ⇌ 14-methyl-3-hydroxy-pentadecanoyl-ACP + NADP+ | cytosol | 1.1.1.100 | ERR1204026.contigs.RAST.CDS.2592 or ERR1204026.contigs.RAST.CDS.1796 or ERR1204026.contigs.RAST.CDS.2765 | -
3-oxoacyl-[acyl-carrier-protein] synthase (n-C14:0) | Dodecanoyl-ACP (n-C12:0ACP) + H+ + Malonyl-[acyl-carrier protein] → 3-Oxotetradecanoyl-[acyl-carrier protein] + acyl carrier protein + CO2 | cytosol | 2.3.1.41 | ERR1204026.contigs.RAST.CDS.2763 and ERR1204026.contigs.RAST.CDS.2766 | -
3-oxoacyl-[acyl-carrier-protein] reductase (n-C14:0) | 3-Oxotetradecanoyl-[acyl-carrier protein] + H+ + NADPH ⇌ (R)-3-Hydroxytetradecanoyl-[acyl-carrier protein] + NADP+ | cytosol | 1.1.1.100 | ERR1204026.contigs.RAST.CDS.2592 or ERR1204026.contigs.RAST.CDS.1796 or ERR1204026.contigs.RAST.CDS.2765 | -
3-oxoacyl-[acyl-carrier-protein] synthase (n-C16:0) | H+ + Malonyl-[acyl-carrier protein] + Myristoyl-ACP (n-C14:0ACP) → 3-Oxohexadecanoyl-[acyl-carrier protein] + acyl carrier protein + CO2 | cytosol | 2.3.1.41 | ERR1204026.contigs.RAST.CDS.2763 and ERR1204026.contigs.RAST.CDS.2766 | -
3-oxoacyl-[acyl-carrier-protein] reductase (n-C16:0) | 3-Oxohexadecanoyl-[acyl-carrier protein] + H+ + NADPH ⇌ R-3-hydroxypalmitoyl-[acyl-carrier protein] + NADP+ | cytosol | 1.1.1.100 | ERR1204026.contigs.RAST.CDS.2592 or ERR1204026.contigs.RAST.CDS.2765 or ERR1204026.contigs.RAST.CDS.1796 | -
3-oxoacyl-[acyl-carrier-protein] synthase (n-C18:0) | H+ + Malonyl-[acyl-carrier protein] + Palmitoyl-ACP (n-C16:0ACP) → 3-Oxooctadecanoyl-[acyl-carrier protein] + acyl carrier protein + CO2 | cytosol | 2.3.1.41 | ERR1204026.contigs.RAST.CDS.2766 and ERR1204026.contigs.RAST.CDS.2763 | -
3-oxoacyl-[acyl-carrier-protein] reductase (n-C18:0) | 3-Oxooctadecanoyl-[acyl-carrier protein] + H+ + NADPH ⇌ (R)-3-Hydroxyoctadecanoyl-[acyl-carrier protein] + NADP+ | cytosol | 1.1.1.100 | ERR1204026.contigs.RAST.CDS.2592 or ERR1204026.contigs.RAST.CDS.2765 or ERR1204026.contigs.RAST.CDS.1796 | -
2-methylpropionyl-ACPmalonyl-[acyl-carrier-protein] C-acyltransferase (decarboxylating) | 2-methylpropionyl-ACP,isobutyryl-ACP + H+ + Malonyl-[acyl-carrier protein] → 4-methyl-3-oxo-pentanoyl-ACP + acyl carrier protein + CO2 | cytosol | 2.3.1.41 | ERR1204026.contigs.RAST.CDS.2763 and ERR1204026.contigs.RAST.CDS.2766 | -
4-methyl-3-oxo-pentanoyl-ACPNADP+ oxidoreductase | 4-methyl-3-oxo-pentanoyl-ACP + H+ + NADPH ⇌ 4-methyl-3-hydroxy-pentanoyl-ACP + NADP+ | cytosol | 1.1.1.100 | ERR1204026.contigs.RAST.CDS.2765 or ERR1204026.contigs.RAST.CDS.1796 or ERR1204026.contigs.RAST.CDS.2592 | -
3-methylbutanoyl-ACPmalonyl-[acyl-carrier-protein] C-acyltransferase (decarboxylating) | 3-methylbutanoyl-ACP,isovaleryl-ACP + H+ + Malonyl-[acyl-carrier protein] → 5-methyl-3-oxo-hexanoyl-ACP + acyl carrier protein + CO2 | cytosol | 2.3.1.41 | ERR1204026.contigs.RAST.CDS.2766 and ERR1204026.contigs.RAST.CDS.2763 | -
5-methyl-3-oxo-hexanoyl-ACPNADP+ oxidoreductase | 5-methyl-3-oxo-hexanoyl-ACP + H+ + NADPH ⇌ 5-methyl-3-hydroxy-hexanoyl-ACP + NADP+ | cytosol | 1.1.1.100 | ERR1204026.contigs.RAST.CDS.1796 or ERR1204026.contigs.RAST.CDS.2765 or ERR1204026.contigs.RAST.CDS.2592 | -
5-methyl-3-hydroxy-hexanoyl-ACP hydro-lyase | 5-methyl-3-hydroxy-hexanoyl-ACP → 5-methyl-trans-hex-2-enoyl-ACP + H2O | cytosol | 4.2.1.59 | - | -
5mthex2eACP[c][e]:nad[c]P+ oxidoreductase (A-specific) | 5-methyl-trans-hex-2-enoyl-ACP + H+ + NADPH → 5-methyl-hexanoyl-ACP + NADP+ | cytosol | 1.3.1.10 | - | -
5-methyl-hexanoyl-ACPmalonyl-[acyl-carrier-protein] C-acyltransferase (decarboxylating) | 5-methyl-hexanoyl-ACP + H+ + Malonyl-[acyl-carrier protein] → 7-methyl-3-oxo-octanoyl-ACP + acyl carrier protein + CO2 | cytosol | 2.3.1.41 | ERR1204026.contigs.RAST.CDS.2766 and ERR1204026.contigs.RAST.CDS.2763 | -
7-methyl-3-oxo-octanoyl-ACPNADP+ oxidoreductase | 7-methyl-3-oxo-octanoyl-ACP + H+ + NADPH ⇌ 7-methyl-3-hydroxy-octanoyl-ACP + NADP+ | cytosol | 1.1.1.100 | ERR1204026.contigs.RAST.CDS.2592 or ERR1204026.contigs.RAST.CDS.1796 or ERR1204026.contigs.RAST.CDS.2765 | -
7-methyl-3-hydroxy-octanoyl-ACP hydro-lyase | 7-methyl-3-hydroxy-octanoyl-ACP → 7-methyl-trans-oct-2-enoyl-ACP + H2O | cytosol | 4.2.1.59 | - | -
7mtoct2eACP[c][e]:nad[c]P+ oxidoreductase (A-specific) | 7-methyl-trans-oct-2-enoyl-ACP + H+ + NADPH → 7-methyl-octanoyl-ACP + NADP+ | cytosol | 1.3.1.10 | - | -
7-methyl-octanoyl-ACPmalonyl-[acyl-carrier-protein] C-acyltransferase (decarboxylating) | 7-methyl-octanoyl-ACP + H+ + Malonyl-[acyl-carrier protein] → 9-methyl-3-oxo-decanoyl-ACP + acyl carrier protein + CO2 | cytosol | 2.3.1.41 | ERR1204026.contigs.RAST.CDS.2766 and ERR1204026.contigs.RAST.CDS.2763 | -
9-methyl-3-oxo-decanoyl-ACPNADP+ oxidoreductase | 9-methyl-3-oxo-decanoyl-ACP + H+ + NADPH ⇌ 9-methyl-3-hydroxy-decanoyl-ACP + NADP+ | cytosol | 1.1.1.100 | ERR1204026.contigs.RAST.CDS.2765 or ERR1204026.contigs.RAST.CDS.1796 or ERR1204026.contigs.RAST.CDS.2592 | -
9-methyl-3-hydroxy-decanoyl-ACP hydro-lyase | 9-methyl-3-hydroxy-decanoyl-ACP → 9-methyl-trans-dec-2-enoyl-ACP + H2O | cytosol | 4.2.1.59 | - | -
9-methyl-trans-dec-2-enoyl-ACPNAD+ oxidoreductase (A-specific) | 9-methyl-trans-dec-2-enoyl-ACP + H+ + NADH → 9-methyl-decanoyl-ACP + NAD+ | cytosol | 1.3.1.9 | - | -
9-methyl-decanoyl-ACPmalonyl-[acyl-carrier-protein] C-acyltransferase (decarboxylating) | 9-methyl-decanoyl-ACP + H+ + Malonyl-[acyl-carrier protein] → 11-methyl-3-oxo-dodecanoyl-ACP + acyl carrier protein + CO2 | cytosol | 2.3.1.41 | ERR1204026.contigs.RAST.CDS.2766 and ERR1204026.contigs.RAST.CDS.2763 | -
11-methyl-3-oxo-dodecanoyl-ACPNADP+ oxidoreductase | 11-methyl-3-oxo-dodecanoyl-ACP + H+ + NADPH ⇌ 11-methyl-3-hydroxy-dodecanoyl-ACP + NADP+ | cytosol | 1.1.1.100 | ERR1204026.contigs.RAST.CDS.2592 or ERR1204026.contigs.RAST.CDS.1796 or ERR1204026.contigs.RAST.CDS.2765 | -
11-methyl-3-hydroxy-dodecanoyl-ACP hydro-lyase | 11-methyl-3-hydroxy-dodecanoyl-ACP → 11-methyl-trans-dodec-2-enoyl-ACP + H2O | cytosol | 4.2.1.59 | - | -
11-methyl-trans-dodec-2-enoyl-ACPNAD+ oxidoreductase (A-specific) | 11-methyl-trans-dodec-2-enoyl-ACP + H+ + NADH → 11-methyl-dodecanoyl-ACP + NAD+ | cytosol | 1.3.1.9 | - | -
11-methyl-dodecanoyl-ACPmalonyl-[acyl-carrier-protein] C-acyltransferase (decarboxylating) | 11-methyl-dodecanoyl-ACP + H+ + Malonyl-[acyl-carrier protein] → 13-methyl-3-oxo-tetra-decanoyl-ACP + acyl carrier protein + CO2 | cytosol | 2.3.1.41 | ERR1204026.contigs.RAST.CDS.2763 and ERR1204026.contigs.RAST.CDS.2766 | -
13-methyl-3-oxo-tetra-decanoyl-ACPNADP+ oxidoreductase | 13-methyl-3-oxo-tetra-decanoyl-ACP + H+ + NADPH ⇌ 13-methyl-3-hydroxy-tetra-decanoyl-ACP + NADP+ | cytosol | 1.1.1.100 | ERR1204026.contigs.RAST.CDS.1796 or ERR1204026.contigs.RAST.CDS.2765 or ERR1204026.contigs.RAST.CDS.2592 | -
13-methyl-3-hydroxy-tetra-decanoyl-ACP hydro-lyase | 13-methyl-3-hydroxy-tetra-decanoyl-ACP → 13-methyl-trans-tetra-dec-2-enoyl-ACP + H2O | cytosol | 4.2.1.59 | - | -
13-methyl-trans-tetra-dec-2-enoyl-ACPNAD+ oxidoreductase (A-specific) | 13-methyl-trans-tetra-dec-2-enoyl-ACP + H+ + NADH → 13-methyl-tetra-decanoyl-ACP + NAD+ | cytosol | 1.3.1.9 | - | -
13-methyl-tetra-decanoyl-ACPmalonyl-[acyl-carrier-protein] C-acyltransferase (decarboxylating) | 13-methyl-tetra-decanoyl-ACP + H+ + Malonyl-[acyl-carrier protein] → 15-methyl-3-oxo-hexa-decanoyl-ACP + acyl carrier protein + CO2 | cytosol | 2.3.1.41 | ERR1204026.contigs.RAST.CDS.2766 and ERR1204026.contigs.RAST.CDS.2763 | -
15-methyl-3-oxo-hexa-decanoyl-ACPNADP+ oxidoreductase | 15-methyl-3-oxo-hexa-decanoyl-ACP + H+ + NADPH ⇌ 15-methyl-3-hydroxy-hexa-decanoyl-ACP + NADP+ | cytosol | 1.1.1.100 | ERR1204026.contigs.RAST.CDS.1796 or ERR1204026.contigs.RAST.CDS.2765 or ERR1204026.contigs.RAST.CDS.2592 | -
15-methyl-3-hydroxy-hexa-decanoyl-ACP hydro-lyase | 15-methyl-3-hydroxy-hexa-decanoyl-ACP → 15-methyl-trans-hexa-dec-2-enoyl-ACP + H2O | cytosol | 4.2.1.59 | - | -
15mtpalm2eACP[c][e]:nad[c]P+ oxidoreductase (A-specific) | 15-methyl-trans-hexa-dec-2-enoyl-ACP + H+ + NADPH → 15-methyl-hexa-decanoyl-ACP + NADP+ | cytosol | 1.3.1.10 | - | -
4-methyl-3-oxo-hexanoyl-ACPmalonyl-[acyl-carrier-protein] C-acyltransferase (decarboxylating) | 2-methylbutanoyl-ACP,2-methylbutyryl-ACP + H+ + Malonyl-[acyl-carrier protein] → 4-methyl-3-oxo-hexanoyl-ACP + acyl carrier protein + CO2 | cytosol | 2.3.1.41 | ERR1204026.contigs.RAST.CDS.2766 and ERR1204026.contigs.RAST.CDS.2763 | -
4-methyl-3-oxo-hexanoyl-ACPNADP+ oxidoreductase | 4-methyl-3-oxo-hexanoyl-ACP + H+ + NADPH ⇌ 4-methyl-3-hydroxy-hexanoyl-ACP + NADP+ | cytosol | 1.1.1.100 | ERR1204026.contigs.RAST.CDS.2592 or ERR1204026.contigs.RAST.CDS.1796 or ERR1204026.contigs.RAST.CDS.2765 | -
4-methyl-3-hydroxy-hexanoyl-ACP hydro-lyase | 4-methyl-3-hydroxy-hexanoyl-ACP → 4-methyl-trans-hex-2-enoyl-ACP + H2O | cytosol | 4.2.1.59 | - | -
4mthex2eACP[c][e]:nad[c]P+ oxidoreductase (A-specific) | 4-methyl-trans-hex-2-enoyl-ACP + H+ + NADPH → 4-methyl-hexanoyl-ACP + NADP+ | cytosol | 1.3.1.10 | - | -
4-methyl-hexanoyl-ACPmalonyl-[acyl-carrier-protein] C-acyltransferase (decarboxylating) | 4-methyl-hexanoyl-ACP + H+ + Malonyl-[acyl-carrier protein] → 6-methyl-3-oxo-octanoyl-ACP + acyl carrier protein + CO2 | cytosol | 2.3.1.41 | ERR1204026.contigs.RAST.CDS.2766 and ERR1204026.contigs.RAST.CDS.2763 | -
6-methyl-3-oxo-octanoyl-ACPNADP+ oxidoreductase | 6-methyl-3-oxo-octanoyl-ACP + H+ + NADPH ⇌ 6-methyl-3-hydroxy-octanoyl-ACP + NADP+ | cytosol | 1.1.1.100 | ERR1204026.contigs.RAST.CDS.1796 or ERR1204026.contigs.RAST.CDS.2765 or ERR1204026.contigs.RAST.CDS.2592 | -
6-methyl-3-hydroxy-octanoyl-ACP hydro-lyase | 6-methyl-3-hydroxy-octanoyl-ACP → 6-methyl-trans-oct-2-enoyl-ACP + H2O | cytosol | 4.2.1.59 | - | -
6-methyl-trans-oct-2-enoyl-ACPNAD+ oxidoreductase (A-specific) | 6-methyl-trans-oct-2-enoyl-ACP + H+ + NADH → 6-methyl-octanoyl-ACP + NAD+ | cytosol | 1.3.1.9 | - | -
6-methyl-octanoyl-ACPmalonyl-[acyl-carrier-protein] C-acyltransferase (decarboxylating) | 6-methyl-octanoyl-ACP + H+ + Malonyl-[acyl-carrier protein] → 8-methyl-3-oxo-decanoyl-ACP + acyl carrier protein + CO2 | cytosol | 2.3.1.41 | ERR1204026.contigs.RAST.CDS.2763 and ERR1204026.contigs.RAST.CDS.2766 | -
8-methyl-3-oxo-decanoyl-ACPNADP+ oxidoreductase | 8-methyl-3-oxo-decanoyl-ACP + H+ + NADPH ⇌ 8-methyl-3-hydroxy-decanoyl-ACP + NADP+ | cytosol | 1.1.1.100 | ERR1204026.contigs.RAST.CDS.2592 or ERR1204026.contigs.RAST.CDS.2765 or ERR1204026.contigs.RAST.CDS.1796 | -
8-methyl-3-hydroxy-decanoyl-ACP hydro-lyase | 8-methyl-3-hydroxy-decanoyl-ACP → 8-methyl-trans-dec-2-enoyl-ACP + H2O | cytosol | 4.2.1.59 | - | -
8-methyl-trans-dec-2-enoyl-ACPNAD+ oxidoreductase (A-specific) | 8-methyl-trans-dec-2-enoyl-ACP + H+ + NADH → 8-methyl-decanoyl-ACP + NAD+ | cytosol | 1.3.1.9 | - | -
8-methyl-decanoyl-ACPmalonyl-[acyl-carrier-protein] C-acyltransferase (decarboxylating) | 8-methyl-decanoyl-ACP + H+ + Malonyl-[acyl-carrier protein] → 10-methyl-3-oxo-dodecanoyl-ACP + acyl carrier protein + CO2 | cytosol | 2.3.1.41 | ERR1204026.contigs.RAST.CDS.2766 and ERR1204026.contigs.RAST.CDS.2763 | -
10-methyl-3-oxo-dodecanoyl-ACPNADP+ oxidoreductase | 10-methyl-3-oxo-dodecanoyl-ACP + H+ + NADPH ⇌ 10-methyl-3-hydroxy-dodecanoyl-ACP + NADP+ | cytosol | 1.1.1.100 | ERR1204026.contigs.RAST.CDS.2592 or ERR1204026.contigs.RAST.CDS.1796 or ERR1204026.contigs.RAST.CDS.2765 | -
10-methyl-3-hydroxy-dodecanoyl-ACP hydro-lyase | 10-methyl-3-hydroxy-dodecanoyl-ACP → 10-methyl-trans-dodec-2-enoyl-ACP + H2O | cytosol | 4.2.1.59 | - | -
10mtddec2eACP[c][e]:nad[c]P+ oxidoreductase (A-specific) | 10-methyl-trans-dodec-2-enoyl-ACP + H+ + NADPH → 10-methyl-dodecanoyl-ACP + NADP+ | cytosol | 1.3.1.10 | - | -
10-methyl-dodecanoyl-ACPmalonyl-[acyl-carrier-protein] C-acyltransferase (decarboxylating) | 10-methyl-dodecanoyl-ACP + H+ + Malonyl-[acyl-carrier protein] → 12-methyl-3-oxo-tetra-decanoyl-ACP + acyl carrier protein + CO2 | cytosol | 2.3.1.41 | ERR1204026.contigs.RAST.CDS.2766 and ERR1204026.contigs.RAST.CDS.2763 | -
12-methyl-3-oxo-tetra-decanoyl-ACPNADP+ oxidoreductase | 12-methyl-3-oxo-tetra-decanoyl-ACP + H+ + NADPH ⇌ 12-methyl-3-hydroxy-tetra-decanoyl-ACP + NADP+ | cytosol | 1.1.1.100 | ERR1204026.contigs.RAST.CDS.2765 or ERR1204026.contigs.RAST.CDS.1796 or ERR1204026.contigs.RAST.CDS.2592 | -
12-methyl-3-hydroxy-tetra-decanoyl-ACP hydro-lyase | 12-methyl-3-hydroxy-tetra-decanoyl-ACP → 12-methyl-trans-tetra-dec-2-enoyl-ACP + H2O | cytosol | 4.2.1.59 | - | -
12-methyl-trans-tetra-dec-2-enoyl-ACPNAD+ oxidoreductase (A-specific) | 12-methyl-trans-tetra-dec-2-enoyl-ACP + H+ + NADH → 12-methyl-tetra-decanoyl-ACP + NAD+ | cytosol | 1.3.1.9 | - | -
12-methyl-tetra-decanoyl-ACPmalonyl-[acyl-carrier-protein] C-acyltransferase (decarboxylating) | 12-methyl-tetra-decanoyl-ACP + H+ + Malonyl-[acyl-carrier protein] → 14-methyl-3-oxo-hexa-decanoyl-ACP + acyl carrier protein + CO2 | cytosol | 2.3.1.41 | ERR1204026.contigs.RAST.CDS.2766 and ERR1204026.contigs.RAST.CDS.2763 | -
14-methyl-3-oxo-hexa-decanoyl-ACPNADP+ oxidoreductase | 14-methyl-3-oxo-hexa-decanoyl-ACP + H+ + NADPH ⇌ 14-methyl-3-hydroxy-hexa-decanoyl-ACP + NADP+ | cytosol | 1.1.1.100 | ERR1204026.contigs.RAST.CDS.2765 or ERR1204026.contigs.RAST.CDS.1796 or ERR1204026.contigs.RAST.CDS.2592 | -
14-methyl-3-hydroxy-hexa-decanoyl-ACP hydro-lyase | 14-methyl-3-hydroxy-hexa-decanoyl-ACP → 14-methyl-trans-hexa-dec-2-enoyl-ACP + H2O | cytosol | 4.2.1.59 | - | -
14mtpalm2eACP[c][e]:nad[c]P+ oxidoreductase (A-specific) | 14-methyl-trans-hexa-dec-2-enoyl-ACP + H+ + NADPH → 14-methyl-hexa-decanoyl-ACP + NADP+ | cytosol | 1.3.1.10 | - | -
4-methyl-pentanoyl-ACPmalonyl-[acyl-carrier-protein] C-acyltransferase (decarboxylating) | 4-methyl-pentanoyl-ACP + H+ + Malonyl-[acyl-carrier protein] → 6-methyl-3-oxo-heptanoyl-ACP + acyl carrier protein + CO2 | cytosol | 2.3.1.41 | ERR1204026.contigs.RAST.CDS.2766 and ERR1204026.contigs.RAST.CDS.2763 | -
6-methyl-3-oxo-heptanoyl-ACPNADP+ oxidoreductase | 6-methyl-3-oxo-heptanoyl-ACP + H+ + NADPH ⇌ 6-methyl-3-hydroxy-heptanoyl-ACP + NADP+ | cytosol | 1.1.1.100 | ERR1204026.contigs.RAST.CDS.2592 or ERR1204026.contigs.RAST.CDS.1796 or ERR1204026.contigs.RAST.CDS.2765 | -
3-oxoacyl-[acyl-carrier-protein] synthase (n-C6:0) | Butyryl-ACP (n-C4:0ACP) + H+ + Malonyl-[acyl-carrier protein] → 3-Oxohexanoyl-[acyl-carrier protein] + acyl carrier protein + CO2 | cytosol | 2.3.1.41 | ERR1204026.contigs.RAST.CDS.2766 and ERR1204026.contigs.RAST.CDS.2763 | -
3-oxoacyl-[acyl-carrier-protein] reductase (n-C6:0) | 3-Oxohexanoyl-[acyl-carrier protein] + H+ + NADPH ⇌ (R)-3-Hydroxyhexanoyl-[acyl-carrier protein] + NADP+ | cytosol | 1.1.1.100 | ERR1204026.contigs.RAST.CDS.1796 or ERR1204026.contigs.RAST.CDS.2765 or ERR1204026.contigs.RAST.CDS.2592 | -
6-methyl-heptanoyl-ACPmalonyl-[acyl-carrier-protein] C-acyltransferase (decarboxylating) | 6-methyl-heptanoyl-ACP + H+ + Malonyl-[acyl-carrier protein] → 8-methyl-3-oxo-nonanoyl-ACP + acyl carrier protein + CO2 | cytosol | 2.3.1.41 | ERR1204026.contigs.RAST.CDS.2763 and ERR1204026.contigs.RAST.CDS.2766 | -
8-methyl-3-oxo-nonanoyl-ACPNADP+ oxidoreductase | 8-methyl-3-oxo-nonanoyl-ACP + H+ + NADPH ⇌ 8-methyl-3-hydroxy-nonanoyl-ACP + NADP+ | cytosol | 1.1.1.100 | ERR1204026.contigs.RAST.CDS.2592 or ERR1204026.contigs.RAST.CDS.2765 or ERR1204026.contigs.RAST.CDS.1796 | -
3-oxoacyl-[acyl-carrier-protein] synthase (n-C8:0) | H+ + Hexanoyl-ACP (n-C6:0ACP) + Malonyl-[acyl-carrier protein] → 3-Oxooctanoyl-[acyl-carrier protein] + acyl carrier protein + CO2 | cytosol | 2.3.1.41 | ERR1204026.contigs.RAST.CDS.2763 and ERR1204026.contigs.RAST.CDS.2766 | -
3-oxoacyl-[acyl-carrier-protein] reductase (n-C8:0) | 3-Oxooctanoyl-[acyl-carrier protein] + H+ + NADPH ⇌ (R)-3-Hydroxyoctanoyl-[acyl-carrier protein] + NADP+ | cytosol | 1.1.1.100 | ERR1204026.contigs.RAST.CDS.2765 or ERR1204026.contigs.RAST.CDS.1796 or ERR1204026.contigs.RAST.CDS.2592 | -
8-methyl-nonanoyl-ACPmalonyl-[acyl-carrier-protein] C-acyltransferase (decarboxylating) | 8-methyl-nonanoyl-ACP + H+ + Malonyl-[acyl-carrier protein] → 10-methyl-3-oxo-undecanoyl-ACP + acyl carrier protein + CO2 | cytosol | 2.3.1.41 | ERR1204026.contigs.RAST.CDS.2763 and ERR1204026.contigs.RAST.CDS.2766 | -
10-methyl-3-oxo-undecanoyl-ACPNADP+ oxidoreductase | 10-methyl-3-oxo-undecanoyl-ACP + H+ + NADPH ⇌ 10-methyl-3-hydroxy-undecanoyl-ACP + NADP+ | cytosol | 1.1.1.100 | ERR1204026.contigs.RAST.CDS.2592 or ERR1204026.contigs.RAST.CDS.1796 or ERR1204026.contigs.RAST.CDS.2765 | -
3-hydroxyacyl-CoA ((R)-3-hydroxybutanoyl-CoA) | (R)-3-hydroxybutanoyl-CoA(4-) ⇌ crotonoyl-CoA(4-) + H2O | cytosol | 4.2.1.55 | ERR1204026.contigs.RAST.CDS.368 or ERR1204026.contigs.RAST.CDS.883 | -
3-hydroxyacyl-CoA dehydrogenase (acetoacetyl-CoA) | Acetoacetyl-CoA + H+ + NADH ⇌ (S)-3-hydroxybutanoyl-CoA(4-) + NAD+ | cytosol | 1.1.1.35 | ERR1204026.contigs.RAST.CDS.879 and unknown gene | -
3-hydroxyacyl-CoA dehydrogenase (3-oxohexanoyl-CoA) | 3-Oxohexanoyl-CoA + H+ + NADH ⇌ (S)-3-Hydroxyhexanoyl-CoA + NAD+ | cytosol | 1.1.1.35 | unknown gene and ERR1204026.contigs.RAST.CDS.879 | -
3-hydroxyacyl-CoA dehydrogenase (3-oxooctanoyl-CoA) | 3-Oxooctanoyl-CoA + H+ + NADH ⇌ (S)-3-Hydroxyoctanoyl-CoA + NAD+ | cytosol | 1.1.1.35 | ERR1204026.contigs.RAST.CDS.879 and unknown gene | -
3-hydroxyacyl-CoA dehydrogenase (3-oxodecanoyl-CoA) | 3-Oxodecanoyl-CoA + H+ + NADH ⇌ (S)-3-Hydroxydecanoyl-CoA + NAD+ | cytosol | 1.1.1.35 | unknown gene and ERR1204026.contigs.RAST.CDS.879 | -
3-hydroxyacyl-CoA dehydrogenase (3-oxododecanoyl-CoA) | 3-Oxododecanoyl-CoA + H+ + NADH ⇌ (S)-3-Hydroxydodecanoyl-CoA + NAD+ | cytosol | 1.1.1.35 | ERR1204026.contigs.RAST.CDS.879 and unknown gene | -
3-hydroxyacyl-CoA dehydrogenase (3-oxotetradecanoyl-CoA) | 3-Oxotetradecanoyl-CoA + H+ + NADH ⇌ (S)-3-Hydroxytetradecanoyl-CoA + NAD+ | cytosol | 1.1.1.35 | ERR1204026.contigs.RAST.CDS.879 and unknown gene | -
3-hydroxyacyl-CoA dehydrogenase (3-oxohexadecanoyl-CoA) | 3-oxopalmitoyl-CoA(4-) + H+ + NADH ⇌ (S)-3-Hydroxyhexadecanoyl-CoA + NAD+ | cytosol | 1.1.1.35 | ERR1204026.contigs.RAST.CDS.879 and unknown gene | -
3-hydroxyacyl-CoA dehydrogenase (2-Methylacetoacetyl-CoA) | (2S,3S)-3-hydroxy-2-methylbutanoyl-CoA(4-) + NAD+ ⇌ 2-methylacetoacetyl-CoA(4-) + H+ + NADH | cytosol | 1.1.1.35 | ERR1204026.contigs.RAST.CDS.879 and unknown gene | -
3-hydroxyadipyl-CoA dehydrogenase (NADH) | (3S)-3-Hydroxyadipyl-CoA + NAD+ → H+ + NADH + 3-Oxoadipyl-CoA | cytosol | 1.1.1.35 | ERR1204026.contigs.RAST.CDS.879 and unknown gene | -
beta-ketoacyl-ACP synthase | Acetyl-ACP + H+ + Malonyl-[acyl-carrier protein] → acyl carrier protein + Acetoacetyl-ACP + CO2 | cytosol | 2.3.1.41 | ERR1204026.contigs.RAST.CDS.2763 and ERR1204026.contigs.RAST.CDS.2766 | -
3-oxoacyl-[acyl-carrier-protein] reductase (n-C4:0) | Acetoacetyl-ACP + H+ + NADPH ⇌ (3R)-3-Hydroxyacyl-[acyl-carrier protein] + NADP+ | cytosol | 1.1.1.100 | ERR1204026.contigs.RAST.CDS.2592 or ERR1204026.contigs.RAST.CDS.1796 or ERR1204026.contigs.RAST.CDS.2765 | -
Fatty acid biosynthesis (n-C18:0) | Acetoacetyl-ACP + 23 H+ + 7 Malonyl-[acyl-carrier protein] + 16 NADPH → 7 acyl carrier protein + 7 CO2 + 8 H2O + 16 NADP+ + Octadecanoyl-ACP (n-C18:0ACP) | cytosol | - | - | -

Genes: ERR1204026.contigs.RAST.CDS.2765, ERR1204026.contigs.RAST.CDS.1796, ERR1204026.contigs.RAST.CDS.2592, ERR1204026.contigs.RAST.CDS.2763, ERR1204026.contigs.RAST.CDS.2766, ERR1204026.contigs.RAST.CDS.368, ERR1204026.contigs.RAST.CDS.883, ERR1204026.contigs.RAST.CDS.879